model (SysBioChalmers/EnzymeConstrained_humanModels): Exchange/demand reactions (part 4 of 5)
Organism: Homo sapiens
1234 reactions and 15 genes.

777. Exchange of PhetyrGln (EX_phetyrgln[e])
   Phenylalanyl-Tyrosinyl-Glutamine [extracellular] <-> Phenylalanyl-Tyrosinyl-Glutamine [boundary]

778. Exchange of PhetyrLys (EX_phetyrlys[e])
   Phenylalanyl-Tyrosinyl-Lysine [extracellular] <-> Phenylalanyl-Tyrosinyl-Lysine [boundary]

779. Exchange of ProArgAsp (EX_proargasp[e])
   Prolyl-Arginyl-Aspartate [extracellular] <-> Prolyl-Arginyl-Aspartate [boundary]

780. Exchange of ProArgCys (EX_proargcys[e])
   Prolyl-Arginyl-Cysteine [extracellular] <-> Prolyl-Arginyl-Cysteine [boundary]

781. Exchange of ProAsnCys (EX_proasncys[e])
   Prolyl-Asparaginyl-Cysteine [extracellular] <-> Prolyl-Asparaginyl-Cysteine [boundary]

782. Exchange of ProCys (EX_procys[e])
   Prolyl-Cysteine [extracellular] <-> Prolyl-Cysteine [boundary]

783. Exchange of ProGlnPro (EX_proglnpro[e])
   Prolyl-Glutaminyl-Proline [extracellular] <-> Prolyl-Glutaminyl-Proline [boundary]

784. Exchange of ProGluLys (EX_proglulys[e])
   Prolyl-Glutamatsyl-Lysine [extracellular] <-> Prolyl-Glutamatsyl-Lysine [boundary]

785. Exchange of ProHis (EX_prohis[e])
   Prolyl-Histidine [extracellular] <-> Prolyl-Histidine [boundary]

786. Exchange of ProHistyr (EX_prohistyr[e])
   Prolyl-Histidyl-Tyrosine [extracellular] <-> Prolyl-Histidyl-Tyrosine [boundary]

787. Exchange of ProLeuArg (EX_proleuarg[e])
   Prolyl-Leucyl-Arginine [extracellular] <-> Prolyl-Leucyl-Arginine [boundary]

788. Exchange of ProLysPro (EX_prolyspro[e])
   Prolyl-Lysyl-Proline [extracellular] <-> Prolyl-Lysyl-Proline [boundary]

789. Exchange of ProPhe (EX_prophe[e])
   Prolyl-Phenylalanine [extracellular] <-> Prolyl-Phenylalanine [boundary]

790. Exchange of ProProArg (EX_proproarg[e])
   Prolyl-Prolyl-Arginine [extracellular] <-> Prolyl-Prolyl-Arginine [boundary]

791. Exchange of ProProPro (EX_propropro[e])
   Prolyl-Prolyl-Proline [extracellular] <-> Prolyl-Prolyl-Proline [boundary]

792. Exchange of ProTrpLys (EX_protrplys[e])
   Prolyl-Tryptophanyl-Lysine [extracellular] <-> Prolyl-Tryptophanyl-Lysine [boundary]

793. Exchange of ProTrpThr (EX_protrpthr[e])
   Prolyl-Tryptophanyl-Threonine [extracellular] <-> Prolyl-Tryptophanyl-Threonine [boundary]

794. Exchange of ProValGln (EX_provalgln[e])
   Prolyl-Valyl-Glutamine [extracellular] <-> Prolyl-Valyl-Glutamine [boundary]

795. Exchange of SerArgAla (EX_serargala[e])
   Seryl-Arginyl-Alanine [extracellular] <-> Seryl-Arginyl-Alanine [boundary]

796. Exchange of SerArgTrp (EX_serargtrp[e])
   Seryl-Arginyl-Tryptophan [extracellular] <-> Seryl-Arginyl-Tryptophan [boundary]

797. Exchange of SerCysArg (EX_sercysarg[e])
   Seryl-Cysteinyl-Arginine [extracellular] <-> Seryl-Cysteinyl-Arginine [boundary]

798. Exchange of SerGlyGlu (EX_serglyglu[e])
   Seryl-Glycyl-Glutamate [extracellular] <-> Seryl-Glycyl-Glutamate [boundary]

799. Exchange of SerLysHis (EX_serlyshis[e])
   Seryl-Lysyl-Histidine [extracellular] <-> Seryl-Lysyl-Histidine [boundary]

800. Exchange of SerPheLys (EX_serphelys[e])
   Seryl-Phenylalanyl-Lysine [extracellular] <-> Seryl-Phenylalanyl-Lysine [boundary]

801. Exchange of SerTrpHis (EX_sertrphis[e])
   Seryl-Tryptophanyl-Histidine [extracellular] <-> Seryl-Tryptophanyl-Histidine [boundary]

802. Exchange of ThrArgtyr (EX_thrargtyr[e])
   Threonyl-Arginyl-Tyrosine [extracellular] <-> Threonyl-Arginyl-Tyrosine [boundary]

803. Exchange of ThrAsntyr (EX_thrasntyr[e])
   Threonyl-Asparaginyl-Tyrosine [extracellular] <-> Threonyl-Asparaginyl-Tyrosine [boundary]

804. Exchange of ThrGlnGlu (EX_thrglnglu[e])
   Threonyl-Glutaminyl-Glutamate [extracellular] <-> Threonyl-Glutaminyl-Glutamate [boundary]

805. Exchange of ThrGlntyr (EX_thrglntyr[e])
   Threonyl-Glutaminyl-Tyrosine [extracellular] <-> Threonyl-Glutaminyl-Tyrosine [boundary]

806. Exchange of ThrHisHis (EX_thrhishis[e])
   Threonyl-Histidinyl-Histidine [extracellular] <-> Threonyl-Histidinyl-Histidine [boundary]

807. Exchange of ThrIleArg (EX_thrilearg[e])
   Threonyl-Isoleucyl-Arginine [extracellular] <-> Threonyl-Isoleucyl-Arginine [boundary]

808. Exchange of ThrMetArg (EX_thrmetarg[e])
   Threonyl-Methionyl-Arginine [extracellular] <-> Threonyl-Methionyl-Arginine [boundary]

809. Exchange of ThrPheArg (EX_thrphearg[e])
   Threonyl-Phenylalanyl-Arginine [extracellular] <-> Threonyl-Phenylalanyl-Arginine [boundary]

810. Exchange of ThrSerArg (EX_thrserarg[e])
   Threonyl-Seryl-Arginine [extracellular] <-> Threonyl-Seryl-Arginine [boundary]

811. Exchange of ThrThrArg (EX_thrthrarg[e])
   Threonyl-Threonyl-Arginine [extracellular] <-> Threonyl-Threonyl-Arginine [boundary]

812. Exchange of ThrtyrMet (EX_thrtyrmet[e])
   Threonyl-Tyrosyl-Methionine [extracellular] <-> Threonyl-Tyrosyl-Methionine [boundary]

813. Exchange of TrpAlaPro (EX_trpalapro[e])
   Tryptophanyl-Alanyl-Proline [extracellular] <-> Tryptophanyl-Alanyl-Proline [boundary]

814. Exchange of TrpArgAla (EX_trpargala[e])
   Tryptophanyl-Arginyl-Alanine [extracellular] <-> Tryptophanyl-Arginyl-Alanine [boundary]

815. Exchange of TrpAspAsp (EX_trpaspasp[e])
   Tryptophanyl-Aspartyl-Aspartate [extracellular] <-> Tryptophanyl-Aspartyl-Aspartate [boundary]

816. Exchange of TrpGlnGln (EX_trpglngln[e])
   Tryptophanyl-Glutaminyl-Glutamine [extracellular] <-> Tryptophanyl-Glutaminyl-Glutamine [boundary]

817. Exchange of TrpGluGly (EX_trpglugly[e])
   Tryptophanyl-Glutamyl-Glycine [extracellular] <-> Tryptophanyl-Glutamyl-Glycine [boundary]

818. Exchange of TrpGluLeu (EX_trpgluleu[e])
   Tryptophanyl-Glutamyl-Leucine [extracellular] <-> Tryptophanyl-Glutamyl-Leucine [boundary]

819. Exchange of TrpGluPro (EX_trpglupro[e])
   Tryptophanyl-Glutamyl-Proline [extracellular] <-> Tryptophanyl-Glutamyl-Proline [boundary]

820. Exchange of TrpGlutyr (EX_trpglutyr[e])
   Tryptophanyl-Glutamyl-Tyrosine [extracellular] <-> Tryptophanyl-Glutamyl-Tyrosine [boundary]

821. Exchange of TrpGlyLeu (EX_trpglyleu[e])
   Tryptophanyl-Glycyl-Leucine [extracellular] <-> Tryptophanyl-Glycyl-Leucine [boundary]

822. Exchange of TrpGlyPhe (EX_trpglyphe[e])
   Tryptophanyl-Glycyl-Phenylalanine [extracellular] <-> Tryptophanyl-Glycyl-Phenylalanine [boundary]

823. Exchange of TrpGlyVal (EX_trpglyval[e])
   Tryptophanyl-Glycyl-Valine [extracellular] <-> Tryptophanyl-Glycyl-Valine [boundary]

824. Exchange of TrpHisMet (EX_trphismet[e])
   Tryptophanyl-Histidyl-Methionine [extracellular] <-> Tryptophanyl-Histidyl-Methionine [boundary]

825. Exchange of TrpIleLys (EX_trpilelys[e])
   Tryptophanyl-Isoleucyl-Lysine [extracellular] <-> Tryptophanyl-Isoleucyl-Lysine [boundary]

826. Exchange of TrpIleTrp (EX_trpiletrp[e])
   Tryptophanyl-Isoleucyl-Tryptophan [extracellular] <-> Tryptophanyl-Isoleucyl-Tryptophan [boundary]

827. Exchange of TrpLeuVal (EX_trpleuval[e])
   Tryptophanyl-Leucyl-Valine [extracellular] <-> Tryptophanyl-Leucyl-Valine [boundary]

828. Exchange of TrpLys (EX_trplys[e])
   Tryptophanyl-Lysine [extracellular] <-> Tryptophanyl-Lysine [boundary]

829. Exchange of TrpMetArg (EX_trpmetarg[e])
   Tryptophanyl-Methionyl-Arginine [extracellular] <-> Tryptophanyl-Methionyl-Arginine [boundary]

830. Exchange of TrpMetVal (EX_trpmetval[e])
   Tryptophanyl-Methionyl-Valine [extracellular] <-> Tryptophanyl-Methionyl-Valine [boundary]

831. Exchange of TrpPhe (EX_trpphe[e])
   Tryptophanyl-Phenylalanine [extracellular] <-> Tryptophanyl-Phenylalanine [boundary]

832. Exchange of TrpProGly (EX_trpprogly[e])
   Tryptophanyl-Prolyl-Glycine [extracellular] <-> Tryptophanyl-Prolyl-Glycine [boundary]

833. Exchange of TrpProLeu (EX_trpproleu[e])
   Tryptophanyl-Prolyl-Leucine [extracellular] <-> Tryptophanyl-Prolyl-Leucine [boundary]

834. Exchange of TrpProVal (EX_trpproval[e])
   Tryptophanyl-Prolyl-Valine [extracellular] <-> Tryptophanyl-Prolyl-Valine [boundary]

835. Exchange of TrpSertyr (EX_trpsertyr[e])
   Tryptophanyl-Seryl-Tyrosine [extracellular] <-> Tryptophanyl-Seryl-Tyrosine [boundary]

836. Exchange of TrpThrGlu (EX_trpthrglu[e])
   Tryptophanyl-Threonyl-Glutamate [extracellular] <-> Tryptophanyl-Threonyl-Glutamate [boundary]

837. Exchange of TrpThrIle (EX_trpthrile[e])
   Tryptophanyl-Threonyl-Isoleucine [extracellular] <-> Tryptophanyl-Threonyl-Isoleucine [boundary]

838. Exchange of TrpThrtyr (EX_trpthrtyr[e])
   Tryptophanyl-Threonyl-Tyrosine [extracellular] <-> Tryptophanyl-Threonyl-Tyrosine [boundary]

839. Exchange of TrptyrGln (EX_trptyrgln[e])
   Tryptophanyl-Tyrosyl-Glutamine [extracellular] <-> Tryptophanyl-Tyrosyl-Glutamine [boundary]

840. Exchange of Trptyrtyr (EX_trptyrtyr[e])
   Tryptophanyl-Tyrosyl-Tyrosine [extracellular] <-> Tryptophanyl-Tyrosyl-Tyrosine [boundary]

841. Exchange of TrpValAsp (EX_trpvalasp[e])
   Tryptophanyl-Valyl-Aspartate [extracellular] <-> Tryptophanyl-Valyl-Aspartate [boundary]

842. Exchange of TyrAla (EX_tyrala[e])
   Tyrosyl-Alanine [extracellular] <-> Tyrosyl-Alanine [boundary]

843. Exchange of TyrAlaPhe (EX_tyralaphe[e])
   Tyrosyl-Alaninyl-Phenylalanine [extracellular] <-> Tyrosyl-Alaninyl-Phenylalanine [boundary]

844. Exchange of TyrArgGlu (EX_tyrargglu[e])
   Tyrosyl-Arginyl-Glutamate [extracellular] <-> Tyrosyl-Arginyl-Glutamate [boundary]

845. Exchange of TyrArgSer (EX_tyrargser[e])
   Tyrosyl-Arginyl-Serine [extracellular] <-> Tyrosyl-Arginyl-Serine [boundary]

846. Exchange of TyrAspArg (EX_tyrasparg[e])
   Tyrosyl-Aspartyl-Arginine [extracellular] <-> Tyrosyl-Aspartyl-Arginine [boundary]

847. Exchange of TyrCysGly (EX_tyrcysgly[e])
   Tyrosyl-Cysteinyl-Glycine [extracellular] <-> Tyrosyl-Cysteinyl-Glycine [boundary]

848. Exchange of TyrCysThr (EX_tyrcysthr[e])
   Tyrosyl-Cysteinyl-Threonine [extracellular] <-> Tyrosyl-Cysteinyl-Threonine [boundary]

849. Exchange of TyrGlu (EX_tyrglu[e])
   Tyrosyl-Glutamate [extracellular] <-> Tyrosyl-Glutamate [boundary]

850. Exchange of TyrLeuArg (EX_tyrleuarg[e])
   Tyrosyl-Leucyl-Arginine [extracellular] <-> Tyrosyl-Leucyl-Arginine [boundary]

851. Exchange of TyrPhetyr (EX_tyrphetyr[e])
   Tyrosyl-Phenylalanyl-Tyrosine [extracellular] <-> Tyrosyl-Phenylalanyl-Tyrosine [boundary]

852. Exchange of TyrThr (EX_tyrthr[e])
   Tyrosyl-Threonine [extracellular] <-> Tyrosyl-Threonine [boundary]

853. Exchange of TyrTrpPhe (EX_tyrtrpphe[e])
   Tyrosyl-Tryptophanyl-Phenylalanine [extracellular] <-> Tyrosyl-Tryptophanyl-Phenylalanine [boundary]

854. Exchange of Tyrtyr (EX_tyrtyr[e])
   Tyrosyl-Tyrosine [extracellular] <-> Tyrosyl-Tyrosine [boundary]

855. Exchange of TyrValMet (EX_tyrvalmet[e])
   Tyrosyl-Valyl-Methionine [extracellular] <-> Tyrosyl-Valyl-Methionine [boundary]

856. Exchange of ValArgGly (EX_valarggly[e])
   Valyl-Arginyl-Glycine [extracellular] <-> Valyl-Arginyl-Glycine [boundary]

857. Exchange of ValHisAsn (EX_valhisasn[e])
   Valyl-Histidyl-Asparagine [extracellular] <-> Valyl-Histidyl-Asparagine [boundary]

858. Exchange of ValLeuPhe (EX_valleuphe[e])
   Valyl-Leucyl-Phenylalanine [extracellular] <-> Valyl-Leucyl-Phenylalanine [boundary]

859. Exchange of ValLystyr (EX_vallystyr[e])
   Valyl-Lysyl-Tyrosine [extracellular] <-> Valyl-Lysyl-Tyrosine [boundary]

860. Exchange of ValPheArg (EX_valphearg[e])
   Valyl-Phenylalanyl-Arginine [extracellular] <-> Valyl-Phenylalanyl-Arginine [boundary]

861. Exchange of ValProTrp (EX_valprotrp[e])
   Valyl-Prolyl-Tryptophan [extracellular] <-> Valyl-Prolyl-Tryptophan [boundary]

862. Exchange of ValSerArg (EX_valserarg[e])
   Valyl-Seryl-Arginine [extracellular] <-> Valyl-Seryl-Arginine [boundary]

863. Exchange of ValTrpPhe (EX_valtrpphe[e])
   Valyl-Tryptophanyl-Phenylalanine [extracellular] <-> Valyl-Tryptophanyl-Phenylalanine [boundary]

864. Exchange of ValTrpVal (EX_valtrpval[e])
   Valyl-Tryptophanyl-Valine [extracellular] <-> Valyl-Tryptophanyl-Valine [boundary]

865. Exchange of ValVal (EX_valval[e])
   Valyl-Valine [extracellular] <-> Valyl-Valine [boundary]

866. Exchange of TrpGlyAsp (EX_trpglyasp[e])
   Tryptophanyl-Glycyl-Aspartate [extracellular] <-> Tryptophanyl-Glycyl-Aspartate [boundary]

867. Exchange of Sphingomyelin (EX_sphmyln_hs[e])
   SM pool [extracellular] <-> SM pool [boundary]

868. Demand for Phosphatidylethanolamine (DM_pe_hs[c])
   PE-LD pool [cytosol] -> PE-LD pool [boundary] Closed in the default model.

869. Demand for Adenosine-5'-Diphosphate-D-Ribose 2-Phosphate (DM_adprbp[c])
   ADP-ribose-2-phosphate [cytosol] -> ADP-ribose-2-phosphate [boundary] Closed in the default model.

870. Demand for 2-Oxoglutarate (DM_akg[c])
   AKG [cytosol] -> AKG [boundary] Closed in the default model.

871. Demand for Formate (DM_for[c])
   formate [cytosol] -> formate [boundary] Closed in the default model.

872. Demand for 1D-Myo-Inositol 1,3,4,5-Tetrakisphosphate (DM_mi1345p[c])
   1D-myo-inositol-1,3,4,5-tetrakisphosphate [cytosol] -> 1D-myo-inositol-1,3,4,5-tetrakisphosphate [boundary] Closed in the default model.

873. Demand for 1D-Myo-Inositol 1,3,4-Trisphosphate (DM_mi134p[c])
   1D-myo-inositol-1,3,4-trisphosphate [cytosol] -> 1D-myo-inositol-1,3,4-trisphosphate [boundary] Closed in the default model.

874. Demand for 1D-Myo-Inositol 1,4,5-Trisphosphate (DM_mi145p[c])
   D-myo-inositol-1,4,5-trisphosphate [cytosol] -> D-myo-inositol-1,4,5-trisphosphate [boundary] Closed in the default model.

875. Demand for (1R,2R,3R,4R,5R,6S)-2,3,5,6-Tetrahydroxy-4-(Phosphonatooxy)Cyclohexyl Phosphate (DM_mi14p[c])
   1D-myo-inositol-1,4-bisphosphate [cytosol] -> 1D-myo-inositol-1,4-bisphosphate [boundary] Closed in the default model.

876. Demand for Phosphatidylcholine (DM_pchol_hs[c])
   PC-LD pool [cytosol] -> PC-LD pool [boundary] Closed in the default model.

877. Exchange of N-Acetylgalactosamine (EX_acgal[e])
   N-acetylgalactosamine [extracellular] <-> N-acetylgalactosamine [boundary]

878. Exchange of N-Acetylneuraminate (EX_acnam[e])
   N-acetylneuraminate [extracellular] <-> N-acetylneuraminate [boundary]

879. Exchange of Phosphocreatine (EX_pcreat[e])
   creatine-phosphate [extracellular] <-> creatine-phosphate [boundary]

880. Exchange of Phosphatidate (EX_pa_hs[e])
   phosphatidate-LD-TAG pool [extracellular] <-> phosphatidate-LD-TAG pool [boundary]

881. Demand for N-Acetylmethionine (DM_C02712[c])
   N-acetylmethionine [cytosol] -> N-acetylmethionine [boundary] Closed in the default model.

882. sink_11_cis_retfa[c]
   fatty acid-retinol pool [cytosol] -> fatty acid-retinol pool [boundary] Closed in the default model.

883. Sink for Chenodeoxycholate (sink_C02528[c])
   Chenodeoxycholate [cytosol] -> Chenodeoxycholate [boundary] Closed in the default model.

884. Sink for Lithocholate (sink_HC02191[c])
   lithocholate [cytosol] -> lithocholate [boundary] Closed in the default model.

885. Sink for Taurolithocholate (sink_HC02192[c])
   taurolithocholate [cytosol] -> taurolithocholate [boundary] Closed in the default model.

886. Sink for Glycolithocholate (sink_HC02193[c])
   glycolithocholate [cytosol] -> glycolithocholate [boundary] Closed in the default model.

887. Sink for Ursodeoxycholate (sink_HC02194[c])
   ursodeoxycholate [cytosol] -> ursodeoxycholate [boundary] Closed in the default model.

888. Sink for Tauroursodeoxycholate (sink_HC02195[c])
   tauroursodeoxycholate [cytosol] -> tauroursodeoxycholate [boundary] Closed in the default model.

889. Sink for Glycoursodeoxycholate (sink_HC02196[c])
   glycoursodeoxycholate [cytosol] -> glycoursodeoxycholate [boundary] Closed in the default model.

890. Sink for Sulfoglycolithocholate (sink_HC02197[c])
   sulfoglycolithocholate [cytosol] -> sulfoglycolithocholate [boundary] Closed in the default model.

891. Sink for Sulfotaurolithocholate (sink_HC02198[c])
   sulfotaurolithocholate [cytosol] -> sulfotaurolithocholate [boundary] Closed in the default model.

892. Sink for Sulfochenodeoxycholate (sink_HC02220[c])
   sulfochenodeoxycholate [cytosol] -> sulfochenodeoxycholate [boundary] Closed in the default model.

893. Sink for Tyr-194 Of Apo-Glycogenin Protein (Primer For Glycogen Synthesis) (sink_Tyr_ggn[c])
   Tyr-194 Of Apo-Glycogenin Protein (Primer For Glycogen Synthesis) [cytosol] -> Tyr-194 Of Apo-Glycogenin Protein (Primer For Glycogen Synthesis) [boundary] Closed in the default model.

894. sink_avite1[c]
   alpha-tocopherol [cytosol] -> alpha-tocopherol [boundary] Closed in the default model.

895. sink_btn[c]
   biotin [cytosol] -> biotin [boundary] Closed in the default model.

896. sink_c226coa[c]
   (4Z,7Z,10Z,13Z,16Z,19Z)-docosahexaenoyl-CoA [cytosol] -> (4Z,7Z,10Z,13Z,16Z,19Z)-docosahexaenoyl-CoA [boundary] Closed in the default model.

897. sink_chol[c]
   choline [cytosol] -> choline [boundary] Closed in the default model.

898. Sink for Cholate (sink_cholate[c])
   cholate [cytosol] -> cholate [boundary] Closed in the default model.

899. sink_coa[c]
   CoA [cytosol] -> CoA [boundary] Closed in the default model.

900. Sink for Cervonic Acid, C22:6 N-3 (sink_crvnc[c])
   DHA [cytosol] -> DHA [boundary] Closed in the default model.

901. Sink for Glycochenodeoxycholate (sink_dgchol[c])
   glycochenodeoxycholate [cytosol] -> glycochenodeoxycholate [boundary] Closed in the default model.

902. sink_doco13ecoa[c]
   13-Docosenoyl Coenzyme A [cytosol] -> 13-Docosenoyl Coenzyme A [boundary] Closed in the default model.

903. sink_fad[c]
   FAD [cytosol] -> FAD [boundary] Closed in the default model.

904. Sink for Glycocholate (sink_gchola[c])
   glycocholate [cytosol] -> glycocholate [boundary] Closed in the default model.

905. sink_glygn2[c]
   glycogenin G4G7 [cytosol] -> glycogenin G4G7 [boundary] Closed in the default model.

906. sink_hdca[c]
   palmitate [cytosol] -> palmitate [boundary] Closed in the default model.

907. sink_lnlc[c]
   linoleate [cytosol] -> linoleate [boundary] Closed in the default model.

908. sink_lnlccoa[c]
   linoleoyl-CoA [cytosol] -> linoleoyl-CoA [boundary] Closed in the default model.

909. sink_lnlncacoa[c]
   linolenoyl-CoA [cytosol] -> linolenoyl-CoA [boundary] Closed in the default model.

910. sink_lnlncgcoa[c]
   gamma-linolenoyl-CoA [cytosol] -> gamma-linolenoyl-CoA [boundary] Closed in the default model.

911. sink_nad[c]
   NAD+ [cytosol] -> NAD+ [boundary] Closed in the default model.

912. sink_nadp[c]
   NADP+ [cytosol] -> NADP+ [boundary] Closed in the default model.

913. sink_odecoa[c]
   oleoyl-CoA [cytosol] -> oleoyl-CoA [boundary] Closed in the default model.

914. sink_pmtcoa[c]
   palmitoyl-CoA [cytosol] -> palmitoyl-CoA [boundary] Closed in the default model.

915. sink_pydam[c]
   pyridoxamine [cytosol] -> pyridoxamine [boundary] Closed in the default model.

916. sink_pydx[c]
   pyridoxal [cytosol] -> pyridoxal [boundary] Closed in the default model.

917. sink_pydxn[c]
   pyridoxine [cytosol] -> pyridoxine [boundary] Closed in the default model.

918. sink_retfa[c]
   Fatty Acid Retinol [cytosol] -> Fatty Acid Retinol [boundary] Closed in the default model.

919. sink_retinol[c]
   retinol [cytosol] -> retinol [boundary] Closed in the default model.

920. sink_stcoa[c]
   stearoyl-CoA [cytosol] -> stearoyl-CoA [boundary] Closed in the default model.

921. Sink for Taurocholate (sink_tchola[c])
   taurocholate [cytosol] -> taurocholate [boundary] Closed in the default model.

922. Sink for Taurochenodeoxycholate (sink_tdchola[c])
   taurochenodeoxycholate [cytosol] -> taurochenodeoxycholate [boundary] Closed in the default model.

923. Sink for Taurodeoxycholic Acid (sink_tdechola[c])
   taurodeoxycholate [cytosol] -> taurodeoxycholate [boundary] Closed in the default model.

924. sink_thf[c]
   THF [cytosol] -> THF [boundary] Closed in the default model.

925. sink_thmpp[c]
   thiamin-PP [cytosol] -> thiamin-PP [boundary] Closed in the default model.

926. sink_thmtp[c]
   thiamin-PPP [cytosol] -> thiamin-PPP [boundary] Closed in the default model.

927. sink_tmndnc[c]
   EPA [cytosol] -> EPA [boundary] Closed in the default model.

928. sink_tmndnccoa[c]
   (5Z,8Z,11Z,14Z,17Z)-eicosapentaenoyl-CoA [cytosol] -> (5Z,8Z,11Z,14Z,17Z)-eicosapentaenoyl-CoA [boundary] Closed in the default model.

929. sink_vitd3[c]
   vitamin D3 [cytosol] -> vitamin D3 [boundary] Closed in the default model.

930. Exchange of Phosphorylase-Limit Dextrin (EX_dxtrn[e])
   glycogenin G4G4 [extracellular] <-> glycogenin G4G4 [boundary]

931. Exchange of 3Alpha, 7Alpha-Dihydroxy-5Beta-Cholestanate (EX_dhcholestanate[e])
   3alpha,7alpha-dihydroxy-5beta-cholestanate [extracellular] <-> 3alpha,7alpha-dihydroxy-5beta-cholestanate [boundary]

932. Sink for 3Alpha, 7Alpha-Dihydroxy-5Beta-Cholestanate (sink_dhcholestanate[c])
   3alpha,7alpha-dihydroxy-5beta-cholestanate [cytosol] -> 3alpha,7alpha-dihydroxy-5beta-cholestanate [boundary] Closed in the default model.

933. Exchange of 3Alpha, 7Alpha, 12Alpha-Trihydroxy-5Beta-Cholestanoate (EX_thcholstoic[e])
   3alpha,7alpha,12alpha-trihydroxy-5beta-cholestanate [extracellular] <-> 3alpha,7alpha,12alpha-trihydroxy-5beta-cholestanate [boundary]

934. Sink for 3Alpha, 7Alpha, 12Alpha-Trihydroxy-5Beta-Cholestanoate (sink_thcholstoic[c])
   3alpha,7alpha,12alpha-trihydroxy-5beta-cholestanate [cytosol] -> 3alpha,7alpha,12alpha-trihydroxy-5beta-cholestanate [boundary] Closed in the default model.

935. Exchange of 5Beta-Cholestane-3Alpha, 7Alpha, 26-Triol (EX_xol7ah3[e])
   5beta-cholestane-3alpha,7alpha,26-triol [extracellular] <-> 5beta-cholestane-3alpha,7alpha,26-triol [boundary]

936. Sink for 5Beta-Cholestane-3Alpha, 7Alpha, 26-Triol (sink_xol7ah3[c])
   5beta-cholestane-3alpha,7alpha,26-triol [cytosol] -> 5beta-cholestane-3alpha,7alpha,26-triol [boundary] Closed in the default model.

937. Exchange of 7Alpha-Hydroxycholest-4-En-3-One (EX_xol7aone[e])
   7alpha-hydroxycholest-4-en-3-one [extracellular] <-> 7alpha-hydroxycholest-4-en-3-one [boundary]

938. Sink for 7Alpha-Hydroxycholest-4-En-3-One (sink_xol7aone[c])
   7alpha-hydroxycholest-4-en-3-one [cytosol] -> 7alpha-hydroxycholest-4-en-3-one [boundary] Closed in the default model.

939. Exchange of 7Alpha, 12Alpha-Dihydroxycholest-4-En-3-One (EX_xoldiolone[e])
   7alpha,12alpha-dihydroxycholest-4-en-3-one [extracellular] <-> 7alpha,12alpha-dihydroxycholest-4-en-3-one [boundary]

940. Sink for 7Alpha, 12Alpha-Dihydroxycholest-4-En-3-One (sink_xoldiolone[c])
   7alpha,12alpha-dihydroxycholest-4-en-3-one [cytosol] -> 7alpha,12alpha-dihydroxycholest-4-en-3-one [boundary] Closed in the default model.

941. Exchange of 7-Ketolithocholate (EX_7klitchol[e])
   7-Ketolithocholate [extracellular] <-> 7-Ketolithocholate [boundary]

942. Sink for 7-Ketolithocholate (sink_7klitchol[c])
   7-Ketolithocholate [cytosol] -> 7-Ketolithocholate [boundary] Closed in the default model.

943. Sink for Deoxycholate (sink_dchac[c])
   3alpha,12alpha-dihydroxy-5beta-cholanate [cytosol] -> 3alpha,12alpha-dihydroxy-5beta-cholanate [boundary] Closed in the default model.

944. Sink for Cholestane-3, 7, 12, 24, 25-Pentol (sink_CE1273[c])
   5beta-cholestane-3alpha,7alpha,12alpha,24s,25-pentol [cytosol] -> 5beta-cholestane-3alpha,7alpha,12alpha,24s,25-pentol [boundary] Closed in the default model.

945. Exchange of 2-Oxobutanoate (EX_2obut[e])
   2-oxobutyrate [extracellular] <-> 2-oxobutyrate [boundary]

946. Exchange of Glutarate (EX_glutar[e])
   Glutarate [extracellular] <-> Glutarate [boundary]

947. Exchange of Glycylleucine (EX_glyleu[e])
   Glycylleucine [extracellular] <-> Glycylleucine [boundary]

948. Exchange of Glycylphenylalaine (EX_glyphe[e])
   Glycyl-Phenylalanine [extracellular] <-> Glycyl-Phenylalanine [boundary]

949. Exchange of Glypro (EX_glypro[e])
   Glycylproline [extracellular] <-> Glycylproline [boundary]

950. Exchange of Ppi (EX_ppi[e])
   PPi [extracellular] <-> PPi [boundary]

951. Exchange of Ammonia (EX_nh4[e])
   NH4+ [extracellular] <-> NH4+ [boundary]

952. Exchange of Glcr (EX_glcr[e])
   D-glucarate [extracellular] <-> D-glucarate [boundary]

953. Exchange of D-Glucuronate (EX_glcur[e])
   glucuronate [extracellular] <-> glucuronate [boundary]

954. Exchange of 1, 4-Butanediammonium (EX_ptrc[e])
   putrescine [extracellular] <-> putrescine [boundary]

955. Exchange of Spermidine (EX_spmd[e])
   spermidine [extracellular] <-> spermidine [boundary]

956. Exchange of 34Dhpha (EX_34dhpha[e])
   3,4-dihydroxyphenylacetate [extracellular] <-> 3,4-dihydroxyphenylacetate [boundary]

957. Exchange of Phenylpyruvate (EX_phpyr[e])
   phenylpyruvate [extracellular] <-> phenylpyruvate [boundary]

958. Exchange of Tyramine (EX_tym[e])
   tyramine [extracellular] <-> tyramine [boundary]

959. 2-Hydroxyphenylacetate (EX_2hyoxplac[e])
   2-hydroxyphenylacetate [extracellular] <-> 2-hydroxyphenylacetate [boundary]

960. Exchange of 2-Methylbutyrylglycine (EX_CE4970[e])
   2-methylbutyrylglycine [extracellular] <-> 2-methylbutyrylglycine [boundary]

961. Exchange of 3-Methyl-Crotonyl-Glycine (EX_CE2026[e])
   3-methylcrotonoylglycine [extracellular] <-> 3-methylcrotonoylglycine [boundary]

962. Exchange of Isovalerylglycine (EX_CE4968[e])
   isovalerylglycine [extracellular] <-> isovalerylglycine [boundary]

963. Excahnge of 3-Hydroxy-Glutarate (EX_3ohglutac[e])
   3-Hydroxy-Glutarate [extracellular] <-> 3-Hydroxy-Glutarate [boundary]

964. Exchnage of 2-Hydroxy-Glutarate (EX_2hydog[e])
   2-Hydroxy-Glutarate [extracellular] <-> 2-Hydroxy-Glutarate [boundary]

965. Exchange of Trans-4-Coumarate (EX_T4hcinnm[e])
   4-coumarate [extracellular] <-> 4-coumarate [boundary]

966. Exchange of Androst-4-Ene-3, 17-Dione (EX_andrstndn[e])
   4-androstene-3,17-dione [extracellular] <-> 4-androstene-3,17-dione [boundary]

967. Exchange of 16Alpha-Hydroxydehydroepiandrosterone (EX_eandrstrn[e])
   16alpha-hydroxydehydroepiandrosterone [extracellular] <-> 16alpha-hydroxydehydroepiandrosterone [boundary]

968. Exchange of 5Alpha-Androstane-3, 17-Dione (EX_andrstandn[e])
   5alpha-androstane-3,17-dione [extracellular] <-> 5alpha-androstane-3,17-dione [boundary]

969. Exchange of 5Alpha-Androstane-3Alpha, 17Beta-Diol (EX_CE2209[e])
   5alpha-androstane-3alpha,17beta-diol [extracellular] <-> 5alpha-androstane-3alpha,17beta-diol [boundary]

970. Exchange of 2-Hydroxyestradiol-17Beta (EX_C05301[e])
   2-hydroxyestradiol-17beta [extracellular] <-> 2-hydroxyestradiol-17beta [boundary]

971. Exchange of 2-Methoxyestrone (EX_C05299[e])
   2-methoxyestrone [extracellular] <-> 2-methoxyestrone [boundary]

972. Exchange of 2-Methoxyestradiol-17Beta (EX_C05302[e])
   2-methoxyestradiol-17beta [extracellular] <-> 2-methoxyestradiol-17beta [boundary]

973. Exchange of 21-Hydroxyallopregnanolone (EX_CE5072[e])
   21-hydroxyallopregnanolone [extracellular] <-> 21-hydroxyallopregnanolone [boundary]

974. Exchange of 11-Deoxycortisol (EX_11docrtsl[e])
   11-deoxycortisol [extracellular] <-> 11-deoxycortisol [boundary]

975. Exchange of 11-Deoxycorticosterone (EX_11docrtstrn[e])
   11-deoxycorticosterone [extracellular] <-> 11-deoxycorticosterone [boundary]

976. Exchange of Pregnenolone (EX_prgnlone[e])
   pregnenolone [extracellular] <-> pregnenolone [boundary]

977. Exchange of Allopregnanolone (EX_CE2211[e])
   allopregnanolone [extracellular] <-> allopregnanolone [boundary]

978. Exchange of 17Alpha-Hydroxyprogesterone (EX_17ahprgstrn[e])
   17alpha-hydroxyprogesterone [extracellular] <-> 17alpha-hydroxyprogesterone [boundary]

979. Exchange of 17Alpha-Hydroxypregnenolone (EX_17ahprgnlone[e])
   17alpha-hydroxypregnenolone [extracellular] <-> 17alpha-hydroxypregnenolone [boundary]

980. Exchange of 5Alpha-Pregnane-3, 20-Dione (EX_C03681[e])
   5alpha-pregnane-3,20-dione [extracellular] <-> 5alpha-pregnane-3,20-dione [boundary]

981. Exchange of Pregnenolone Sulfate (EX_prgnlones[e])
   pregnenolone sulfate [extracellular] <-> pregnenolone sulfate [boundary]

982. Exchange of 17Alpha-Hydroxypregnenolone Sulfate (EX_CE1352[e])
   17alpha-hydroxypregnenolone sulfate [extracellular] <-> 17alpha-hydroxypregnenolone sulfate [boundary]

983. Exchange of 3,4-Dihydroxymandelate (EX_34dhoxmand[e])
   3,4-dihydroxymandelate [extracellular] <-> 3,4-dihydroxymandelate [boundary]

984. Exchange of 18R-Hydroxy-5Z,8Z,11Z,14Z,16E-Eicosapentaenoic Acid (EX_CE7090[e])
   (18R)-HEPE [extracellular] <-> (18R)-HEPE [boundary]

985. Exchange of (+-)-5-Hydroxy-6E,8Z,11Z,14Z,17Z-Eicosapentaenoic Acid (EX_CE7085[e])
   5(S)-HEPE [extracellular] <-> 5(S)-HEPE [boundary]

986. Exchange of 5,15-Dihydroxyeicosatetraenoic Acid (EX_CE7096[e])
   5,15-DiHETE [extracellular] <-> 5,15-DiHETE [boundary]

987. Exchange of 15-Deoxy-Prostaglandin J2 (EX_CE4877[e])
   15-deoxy-prostaglandin J2 [extracellular] <-> 15-deoxy-prostaglandin J2 [boundary]

988. Exchange of 11-Dehydrothromboxane B2 (EX_CE1447[e])
   11-dehydro-thromboxane B2 [extracellular] <-> 11-dehydro-thromboxane B2 [boundary]

989. Exchange of 4-Hydroxy-2-Nonenal (EX_CE2006[e])
   4-hydroxy-2-nonenal [extracellular] <-> 4-hydroxy-2-nonenal [boundary]

990. Exchange of N(8)-Acetylspermidine (EX_n8aspmd[e])
   N8-acetylspermidine [extracellular] <-> N8-acetylspermidine [boundary]

991. Exchange of 5-Methoxytryptophol (EX_CE6205[e])
   5-methoxytryptophol [extracellular] <-> 5-methoxytryptophol [boundary]

992. Exchange of Tryptamine (EX_trypta[e])
   tryptamine [extracellular] <-> tryptamine [boundary]

993. Exchange of N-Methylsalsolinol (EX_CE4890[e])
   N-methylsalsolinol [extracellular] <-> N-methylsalsolinol [boundary]

994. Exchange of (-)-Salsolinol (EX_C09642[e])
   salsolinol [extracellular] <-> salsolinol [boundary]

995. Exchange of N(Tele)-Methylhistaminium (EX_mhista[e])
   N-methylhistamine [extracellular] <-> N-methylhistamine [boundary]

996. Exchange of Trimethylenediaminium (EX_13dampp[e])
   1,3-diaminopropane [extracellular] <-> 1,3-diaminopropane [boundary]

997. Exchange of Methylammonium (EX_mma[e])
   methylamine [extracellular] <-> methylamine [boundary]

998. Exchange of Sphingosine (EX_sphings[e])
   sphingosine [extracellular] <-> sphingosine [boundary]

999. Exchange of Trans-Hexadec-2-Enoyl Carnitine (EX_hdd2crn[e])
   hexadecenoylcarnitine(9) [extracellular] <-> hexadecenoylcarnitine(9) [boundary]

1000. Exchange of 5-Hydroxytryptophol (EX_CE1918[e])
   5-hydroxytryptophol [extracellular] <-> 5-hydroxytryptophol [boundary]

1001. Exchange of 5,10-Methylenetetrahydrofolate (EX_mlthf[e])
   5,10-methylene-THF [extracellular] <-> 5,10-methylene-THF [boundary]

1002. Exchange of Protoporphyrin (EX_ppp9[e])
   protoporphyrin [extracellular] <-> protoporphyrin [boundary]

1003. Exchange of Ammonioacetone (EX_aact[e])
   aminoacetone [extracellular] <-> aminoacetone [boundary]

1004. Exchange of Quinonoid Dihydrobiopterin (EX_CE2705[e])
   quinonoid dihydrobiopterin [extracellular] <-> quinonoid dihydrobiopterin [boundary]

1005. Exchange of Selenomethionine (EX_selmeth[e])
   selenomethionine [extracellular] <-> selenomethionine [boundary]

1006. Exchange of N(1)-Acetylspermidine (EX_N1aspmd[e])
   N1-acetylspermidine [extracellular] <-> N1-acetylspermidine [boundary]

1007. Exchange of Calcitriol (EX_1a25dhvitd3[e])
   calcitriol [extracellular] <-> calcitriol [boundary]

1008. Exchange of D-Fructose 1,6-Bisphosphate (EX_fdp[e])
   fructose-1,6-bisphosphate [extracellular] <-> fructose-1,6-bisphosphate [boundary]

1009. Exchange of Cocaine (EX_coke[e])
   cocaine [extracellular] <-> cocaine [boundary]

1010. Exchange of Dopamine 4-O-Glucuronide (EX_dopa4glcur[e])
   Dopamine-4-O-Glucuronide [extracellular] <-> Dopamine-4-O-Glucuronide [boundary]

1011. Exchange of Dopamine 3-O-Glucuronide (EX_dopa3glcur[e])
   Dopamine-3-O-Glucuronide [extracellular] <-> Dopamine-3-O-Glucuronide [boundary]

1012. Exchange of 5-S-Glutathionyl-Dopamine (EX_CE5025[e])
   5-S-glutathionyl-dopamine [extracellular] <-> 5-S-glutathionyl-dopamine [boundary]

1013. Exchange/Demand Reaction (EX_gd3_hs[e])
   GD3 [extracellular] <-> GD3 [boundary]

1014. Exchange/Demand Reaction (EX_gluside_hs[e])
   glucosylceramide pool [extracellular] <-> glucosylceramide pool [boundary]

1015. Exchange/Demand Reaction (EX_gm3_hs[e])
   GM3 [extracellular] <-> GM3 [boundary]

1016. Exchange of CMP-N-Acetyl-Beta-Neuraminate (EX_cmpacna[e])
   CMP-N-acetylneuraminate [extracellular] <-> CMP-N-acetylneuraminate [boundary]

1017. Exchange of Gd2 (EX_gd2_hs[e])
   GD2 [extracellular] <-> GD2 [boundary]

1018. Exchange of Gd1A (EX_gd1a_hs[e])
   GD1a [extracellular] <-> GD1a [boundary]